Sulfur cycle - Kosakonia calanthes
KEGG pathway kca01320
Organism: Kosakonia calanthes (Prokaryotes > Bacteria > Enterobacteria > Kosakonia)
Derived from the reference map by orthology, which does not show that the pathway is active here.
Only part of this genome's gene assignments is listed here.
Class: Pathway map

[Assimilatory sulfate reduction, sulfate => H2S (module M00176, complete in this genome)]
1. Sulfate => Adenylyl sulfate. ATP + Sulfate <=> Diphosphate + Adenylyl sulfate (R00529, EC 2.7.7.4). Catalysed by sulfate adenylyltransferase subunit 1: cysN (AAEY27_04770); sulfate adenylyltransferase subunit 2: cysD (AAEY27_04765).
2. Adenylyl sulfate => 3'-Phosphoadenylyl sulfate. ATP + Adenylyl sulfate <=> ADP + 3'-Phosphoadenylyl sulfate (R00509, EC 2.7.1.25). Catalysed by adenylylsulfate kinase: cysC (AAEY27_04775).
3. 3'-Phosphoadenylyl sulfate => Sulfite. Thioredoxin + 3'-Phosphoadenylyl sulfate <=> Thioredoxin disulfide + Sulfite + Adenosine 3',5'-bisphosphate (R02021, EC 1.8.4.8). Catalysed by phosphoadenosine phosphosulfate reductase: cysH (AAEY27_17490).
4. Sulfite => Hydrogen sulfide. Hydrogen sulfide + 3 NADP+ + 3 H2O <=> Sulfite + 3 NADPH + 3 H+ (R00858, EC 1.8.1.2). Catalysed by sulfite reductase (NADPH) flavoprotein alpha-component: cysJ (AAEY27_17500); sulfite reductase (NADPH) hemoprotein beta-component: cysI (AAEY27_17495).

[Modules complete in this genome]
  Cysteine biosynthesis, serine => cysteine (M00021)
  Assimilatory sulfate reduction, sulfate => H2S (M00176)
